One subsystem of SRR9206423.asm1 (Gibbons-Lab/2021_microbiome_course_data), a genome-scale metabolic model of an organism or community that the file does not name: 3 reactions and 4 genes.
The model file names no subsystems; reactions are grouped by the subsystem or pathway that their identifiers have in BiGG, VMH, KEGG or MetaCyc, so a group may be only a fragment of its pathway.

1. FNRR3
   Oxidized ferredoxin + Hydrogen → Reduced ferredoxin + 2 H+  (cytosol)
   Genes: k141_66_32 or k141_79_141

2. NADH dehydrogenase (ubiquinone-8 & 3.5 protons), EC 1.6.5.3
   4.5 H+ [cytosol] + NADH [cytosol] + Ubiquinone-8 [cytosol] → 3.5 H+ [extracellular space] + NAD+ [cytosol] + Ubiquinol-8 [cytosol]
   Genes: k141_79_140 and k141_79_141 and k141_79_142
   MetaNetX MNXR101873

3. Succinyl-coA reductase (NADPH), EC 1.2.1.76
   H+ + NADPH + Succinyl-CoA ⇌ CoA + NADP+ + Succinic semialdehyde  (cytosol)
   Rhea 26450, 26451; KEGG R09280; MetaNetX MNXR104542

Genes: k141_66_32, k141_79_141, k141_79_140, k141_79_142

Subsystem: Oxidoreduction of electron transfer metabolites